Model Exported from COBRA Toolbox (emilpaulitz/PCM): MetaCyc:mevalonate pathway I (eukaryotes and bacteria)
Organism: an organism or community that the file does not name
3 reactions and 7 genes.

- [PR0101] Isopentenyl_diphosphate <-> Dimethylallyl_diphosphate in the chloroplast. isopentenyl-diphosphate Delta3-Delta2-isomerase (EC 5.3.3.2), encoded by LOC110878570 or lcl_NC_035441.2_prot_XP_021982603.1_2453 or lcl_NC_035446.2_prot_XP_022033582.1_614.
- 2 Nicotinamide adenine dinucleotide phosphate + Coenzyme A + 2 H+, proton + (R)-Mevalonate <-> 2 Nicotinamide adenine dinucleotide phosphate - reduced + (S)-3-Hydroxy-3-methylglutaryl-CoA in the chloroplast. (R)-mevalonate:NADP+ oxidoreductase (CoA acylating) (EC 1.1.1.34), encoded by LOC110872304. Imported from aragem model, gpr from Uniprot
- H2O, water + [FA0705] CoA 2:0 [Acetyl coenzyme A] + Acetoacetyl-CoA -> Coenzyme A + (S)-3-Hydroxy-3-methylglutaryl-CoA in the chloroplast. acetyl-CoA:acetoacetyl-CoA C-acetyltransferase (thioester-hydrolysing, carboxymethyl-forming) (EC 2.3.3.10), encoded by Potri.003G120300 or Potri.001G111700 or Potri.003G120400. Evidence and GPR from Uniprot or BRENDA

Genes: LOC110878570, lcl_NC_035441.2_prot_XP_021982603.1_2453, lcl_NC_035446.2_prot_XP_022033582.1_614, LOC110872304, Potri.003G120300, Potri.001G111700, Potri.003G120400